One subsystem of AGORA2 Streptococcus agalactiae FSL S3 003, a genome-scale metabolic model of Streptococcus agalactiae FSL S3 003, version 2.01: 16 reactions and 25 genes.

- ATP + Erythritol <=> ADP + D-Erythritol 4-phosphate in the cytosol. ATP:erythritol 4-phosphotransferase, encoded by glpK or SAG0048_RS119465.
- beta-D-fructofuranose 2,6-bisphosphate(4-) + H2O => D-Fructose 6-phosphate + phosphate in the cytosol. Fructose-2, 6-Bisphosphate 2-Phosphatase (EC 3.1.3.46), encoded by SAG0048_RS115255. KEGG R02731; MetaNetX MNXR99466.
- ADP + D-Fructose 6-phosphate <=> AMP + D-Fructose 1,6-bisphosphate + H+ in the cytosol. ADP:D-fructose-6-phosphate 1-phosphotransferase, encoded by WP_000065863.1 or SAG0048_RS118750.
- D-Fructose 6-phosphate + ITP(3-) <=> D-Fructose 1,6-bisphosphate + H+ + IDP(3-) in the cytosol. ITP:D-fructose-6-phosphate 1-phosphotransferase, encoded by SAG0048_RS111610.
- D-Fructose 6-phosphate + phosphate => Acetyl phosphate + D-Erythrose 4-phosphate + H2O in the cytosol. D-Fructose-6-phosphate D-erythrose-4-phosphate-lyase (EC 4.1.2.22), encoded by SAG0048_RS111745. MetaNetX MNXR84793.
- D-Mannose 6-phosphate <=> D-Fructose 6-phosphate in the cytosol. Mannose-6-Phosphate Isomerase (EC 5.3.1.8), encoded by SAG0048_RS112420 or SAG0048_RS112250 or WP_001294263.1. KEGG R01819; MetaNetX MNXR101382.
- D-Fructose 6-phosphate + UTP => D-Fructose 1,6-bisphosphate + H+ + UDP in the cytosol. UTP:D-Fructose-6-Phosphate 1-Phosphotransferase, encoded by SAG0048_RS111610. MetaNetX MNXR105312.
- ATP + L-fucose => ADP + L-Fucose 1-phosphate + H+ in the cytosol. Fucokinase (EC 2.7.1.52), encoded by WP_000640752.1 or SAG0048_RS115325. MetaNetX MNXR99595.
- L-Rhamnulose 1-phosphate <=> Dihydroxyacetone phosphate + (S)-lactaldehyde in the cytosol. Rhamnulose-1-phosphate aldolase (EC 4.1.2.19), encoded by SAG0048_RS111745. MetaNetX MNXR84117.
- D-Fructose 1-phosphate <=> Dihydroxyacetone phosphate + D-Glyceraldehyde in the cytosol. D-Fructose 1-Phosphate D-Glyceraldehyde-3-Phosphate-Lyase (EC 4.1.2.13), encoded by SAG0048_RS118790. Rhea 30854; KEGG R02568; MetaNetX MNXR99460.
- ATP + D-Glyceraldehyde => ADP + Glyceraldehyde 3-phosphate + H+ in the cytosol. Triokinase (EC 2.7.1.28), encoded by SAG0048_RS113930 or SAG0048_RS117235 or WP_000869908.1 or SAG0048_RS0111025 or SAG0048_RS120175. KEGG R01059; MetaNetX MNXR104940.
- H2O + NAD+ + Salicylaldehyde <=> 2 H+ + NADH + Salicylic acid, o-Hydroxybenzoic acid in the cytosol. salicylaldehyde:NAD+ oxidoreductase, encoded by SAG0048_RS120265 or WP_000542446.1.
- D-glucose <=> D-Fructose in the cytosol. xylose isomerase (EC 5.3.1.5), encoded by SAG0048_RS120390 or QOR44_RS02235. MetaNetX MNXR93649.
- ATP + D-Fructose => ADP + D-Fructose 6-phosphate + H+ in the cytosol. Hexokinase (D-Fructose:ATP) (EC 2.7.1.1, 2.7.1.4), encoded by SAG0048_RS112245 or WP_000164273.1. KEGG R00867; MetaNetX MNXR100614.
- ATP + D-Fructose => ADP + D-Fructose 1-phosphate + H+ in the cytosol. Ketohexokinase (EC 2.7.1.3), encoded by SAG0048_RS113310. Rhea 18148; KEGG R00866; MetaNetX MNXR100936.
- D-Tagatose 6-phosphate + UTP <=> H+ + D-Tagatose 1,6-biphosphate + UDP in the cytosol. UTP:D-Tagatose 6-phosphate 1-phosphotransferase, encoded by SAG0048_RS111610.

Genes: WP_000065863.1, SAG0048_RS118750, glpK, SAG0048_RS119465, SAG0048_RS111745, SAG0048_RS118790, SAG0048_RS115255, WP_000640752.1, SAG0048_RS115325, SAG0048_RS112245, WP_000164273.1, SAG0048_RS111610, SAG0048_RS113310, SAG0048_RS112420, SAG0048_RS112250, WP_001294263.1, SAG0048_RS120265, WP_000542446.1, SAG0048_RS113930, SAG0048_RS117235, WP_000869908.1, SAG0048_RS0111025, SAG0048_RS120175, SAG0048_RS120390, QOR44_RS02235

Subsystem: Fructose and mannose metabolism